Water-water cycle in an organism or community that the file does not name (part 175 of 206)
Subsystem of Model Exported from COBRA Toolbox (emilpaulitz/PCM), a genome-scale metabolic model of an organism or community that the file does not name. It holds 4779 reactions and 70 genes.

4036. photosystem II (PSII_h_EXP_4571), EC 1.10.3.9
   2 H2O, water [chloroplast] + 4 H+, proton [chloroplast] + 4 Photon [chloroplast] + 2 Plastoquinone-9 [chloroplast] + 0.00847227 prot_G00024 [chloroplast] + 0.00585607 prot_G00137 [chloroplast] + 0.00852701 prot_G00232 [chloroplast] + 0.0043989 prot_G00284 [chloroplast] + 0.00411388 prot_G00503 [chloroplast] + 0.00354605 prot_G00579 [chloroplast] + 0.0105973 prot_G00800 [chloroplast] + 0.00334461 prot_G00816 [chloroplast] + 0.00747528 prot_G01199 [chloroplast] + 0.0033811 prot_G01568 [chloroplast] + 0.0118793 prot_G01706 [chloroplast] + 0.0170967 prot_G01717 [chloroplast] + 0.014829 prot_G01779 [chloroplast] + 0.0144323 prot_P56761 [chloroplast] + 0.00342562 prot_P56779 [chloroplast] + 0.00150243 prot_P56781 [chloroplast] + 0.0025454 prot_P56782 [chloroplast] + 0.00239724 prot_P56790 [chloroplast] + 0.00163125 prot_P60129 [chloroplast] + 0.00139477 prot_P61839 [chloroplast] + 0.00161446 prot_P62095 [chloroplast] + 0.00152104 prot_P62100 [chloroplast] + 0.00138054 prot_P62109 [chloroplast] + 0.00172321 prot_P62113 [chloroplast] -> O2, oxygen [chloroplast] + 4 H+, proton [thylakoidLumen] + 2 Plastoquinol-9 [chloroplast]
   Genes: ATTanz_1_CG10190 and ATTanz_1_CG10430 and ATTanz_1_CG10940 and ATTanz_1_CG11150 and ATTanz_1_1G15490 and ATTanz_1_1G42390 and ATTanz_1_1G59910 and ATTanz_1_1G70640 and ATTanz_1_2G14190 and ATTanz_1_2G29960 and ATTanz_1_3G30260 and ATTanz_1_3G46540 and ATTanz_1_4G14150 and AtCg00070 and AtCg00080 and AtCg00220 and AtCg00270 and AtCg00300 and AtCg00550 and AtCg00560 and AtCg00570 and AtCg00580 and AtCg00690 and AtCg00700

4037. photosystem II (PSII_h_EXP_4572), EC 1.10.3.9
   2 H2O, water [chloroplast] + 4 H+, proton [chloroplast] + 4 Photon [chloroplast] + 2 Plastoquinone-9 [chloroplast] + 0.00847227 prot_G00024 [chloroplast] + 0.00585607 prot_G00137 [chloroplast] + 0.00852701 prot_G00232 [chloroplast] + 0.0043989 prot_G00284 [chloroplast] + 0.00411388 prot_G00503 [chloroplast] + 0.00354605 prot_G00579 [chloroplast] + 0.0105973 prot_G00800 [chloroplast] + 0.00334461 prot_G00816 [chloroplast] + 0.00747528 prot_G01199 [chloroplast] + 0.0170967 prot_G01639 [chloroplast] + 0.0118793 prot_G01706 [chloroplast] + 0.0033811 prot_G01740 [chloroplast] + 0.014829 prot_G01779 [chloroplast] + 0.0144323 prot_P56761 [chloroplast] + 0.00342562 prot_P56779 [chloroplast] + 0.00150243 prot_P56781 [chloroplast] + 0.0025454 prot_P56782 [chloroplast] + 0.00239724 prot_P56790 [chloroplast] + 0.00163125 prot_P60129 [chloroplast] + 0.00139477 prot_P61839 [chloroplast] + 0.00161446 prot_P62095 [chloroplast] + 0.00152104 prot_P62100 [chloroplast] + 0.00138054 prot_P62109 [chloroplast] + 0.00172321 prot_P62113 [chloroplast] -> O2, oxygen [chloroplast] + 4 H+, proton [thylakoidLumen] + 2 Plastoquinol-9 [chloroplast]
   Genes: ATTanz_1_CG10190 and ATTanz_1_CG10430 and ATTanz_1_CG10930 and ATTanz_1_CG11160 and ATTanz_1_1G15490 and ATTanz_1_1G42390 and ATTanz_1_1G59910 and ATTanz_1_1G70640 and ATTanz_1_2G14190 and ATTanz_1_2G29960 and ATTanz_1_3G30260 and ATTanz_1_3G46540 and ATTanz_1_4G14150 and AtCg00070 and AtCg00080 and AtCg00220 and AtCg00270 and AtCg00300 and AtCg00550 and AtCg00560 and AtCg00570 and AtCg00580 and AtCg00690 and AtCg00700

4038. photosystem II (PSII_h_EXP_4573), EC 1.10.3.9
   2 H2O, water [chloroplast] + 4 H+, proton [chloroplast] + 4 Photon [chloroplast] + 2 Plastoquinone-9 [chloroplast] + 0.00847227 prot_G00024 [chloroplast] + 0.00585607 prot_G00137 [chloroplast] + 0.00852701 prot_G00232 [chloroplast] + 0.0043989 prot_G00284 [chloroplast] + 0.00411388 prot_G00503 [chloroplast] + 0.00354605 prot_G00579 [chloroplast] + 0.0105973 prot_G00800 [chloroplast] + 0.00334461 prot_G00816 [chloroplast] + 0.00747528 prot_G01199 [chloroplast] + 0.0162694 prot_G01576 [chloroplast] + 0.0118793 prot_G01706 [chloroplast] + 0.0033811 prot_G01765 [chloroplast] + 0.014829 prot_G01779 [chloroplast] + 0.0144323 prot_P56761 [chloroplast] + 0.00342562 prot_P56779 [chloroplast] + 0.00150243 prot_P56781 [chloroplast] + 0.0025454 prot_P56782 [chloroplast] + 0.00239724 prot_P56790 [chloroplast] + 0.00163125 prot_P60129 [chloroplast] + 0.00139477 prot_P61839 [chloroplast] + 0.00161446 prot_P62095 [chloroplast] + 0.00152104 prot_P62100 [chloroplast] + 0.00138054 prot_P62109 [chloroplast] + 0.00172321 prot_P62113 [chloroplast] -> O2, oxygen [chloroplast] + 4 H+, proton [thylakoidLumen] + 2 Plastoquinol-9 [chloroplast]
   Genes: ATTanz_1_CG10190 and ATTanz_1_CG10430 and ATTanz_1_CG10730 and ATTanz_1_CG11360 and ATTanz_1_1G15490 and ATTanz_1_1G42390 and ATTanz_1_1G59910 and ATTanz_1_1G70640 and ATTanz_1_2G14190 and ATTanz_1_2G29960 and ATTanz_1_3G30260 and ATTanz_1_3G46540 and ATTanz_1_4G14150 and AtCg00070 and AtCg00080 and AtCg00220 and AtCg00270 and AtCg00300 and AtCg00550 and AtCg00560 and AtCg00570 and AtCg00580 and AtCg00690 and AtCg00700

4039. photosystem II (PSII_h_EXP_4574), EC 1.10.3.9
   2 H2O, water [chloroplast] + 4 H+, proton [chloroplast] + 4 Photon [chloroplast] + 2 Plastoquinone-9 [chloroplast] + 0.00847227 prot_G00024 [chloroplast] + 0.00585607 prot_G00137 [chloroplast] + 0.00852701 prot_G00232 [chloroplast] + 0.0043989 prot_G00284 [chloroplast] + 0.00411388 prot_G00503 [chloroplast] + 0.00354605 prot_G00579 [chloroplast] + 0.0105973 prot_G00800 [chloroplast] + 0.00334461 prot_G00816 [chloroplast] + 0.00747528 prot_G01199 [chloroplast] + 0.0033811 prot_G01568 [chloroplast] + 0.0118793 prot_G01589 [chloroplast] + 0.0170967 prot_G01601 [chloroplast] + 0.014829 prot_G01779 [chloroplast] + 0.0144323 prot_P56761 [chloroplast] + 0.00342562 prot_P56779 [chloroplast] + 0.00150243 prot_P56781 [chloroplast] + 0.0025454 prot_P56782 [chloroplast] + 0.00239724 prot_P56790 [chloroplast] + 0.00163125 prot_P60129 [chloroplast] + 0.00139477 prot_P61839 [chloroplast] + 0.00161446 prot_P62095 [chloroplast] + 0.00152104 prot_P62100 [chloroplast] + 0.00138054 prot_P62109 [chloroplast] + 0.00172321 prot_P62113 [chloroplast] -> O2, oxygen [chloroplast] + 4 H+, proton [thylakoidLumen] + 2 Plastoquinol-9 [chloroplast]
   Genes: ATTanz_1_CG10300 and ATTanz_1_CG10430 and ATTanz_1_CG10940 and ATTanz_1_CG11030 and ATTanz_1_1G15490 and ATTanz_1_1G42390 and ATTanz_1_1G59910 and ATTanz_1_1G70640 and ATTanz_1_2G14190 and ATTanz_1_2G29960 and ATTanz_1_3G30260 and ATTanz_1_3G46540 and ATTanz_1_4G14150 and AtCg00070 and AtCg00080 and AtCg00220 and AtCg00270 and AtCg00300 and AtCg00550 and AtCg00560 and AtCg00570 and AtCg00580 and AtCg00690 and AtCg00700

4040. photosystem II (PSII_h_EXP_4575), EC 1.10.3.9
   2 H2O, water [chloroplast] + 4 H+, proton [chloroplast] + 4 Photon [chloroplast] + 2 Plastoquinone-9 [chloroplast] + 0.00847227 prot_G00024 [chloroplast] + 0.00585607 prot_G00137 [chloroplast] + 0.00852701 prot_G00232 [chloroplast] + 0.0043989 prot_G00284 [chloroplast] + 0.00411388 prot_G00503 [chloroplast] + 0.00354605 prot_G00579 [chloroplast] + 0.0105973 prot_G00800 [chloroplast] + 0.00334461 prot_G00816 [chloroplast] + 0.00747528 prot_G01199 [chloroplast] + 0.0118793 prot_G01589 [chloroplast] + 0.0033811 prot_G01636 [chloroplast] + 0.0170967 prot_G01639 [chloroplast] + 0.014829 prot_G01779 [chloroplast] + 0.0144323 prot_P56761 [chloroplast] + 0.00342562 prot_P56779 [chloroplast] + 0.00150243 prot_P56781 [chloroplast] + 0.0025454 prot_P56782 [chloroplast] + 0.00239724 prot_P56790 [chloroplast] + 0.00163125 prot_P60129 [chloroplast] + 0.00139477 prot_P61839 [chloroplast] + 0.00161446 prot_P62095 [chloroplast] + 0.00152104 prot_P62100 [chloroplast] + 0.00138054 prot_P62109 [chloroplast] + 0.00172321 prot_P62113 [chloroplast] -> O2, oxygen [chloroplast] + 4 H+, proton [thylakoidLumen] + 2 Plastoquinol-9 [chloroplast]
   Genes: ATTanz_1_CG10300 and ATTanz_1_CG10430 and ATTanz_1_CG10930 and ATTanz_1_CG11040 and ATTanz_1_1G15490 and ATTanz_1_1G42390 and ATTanz_1_1G59910 and ATTanz_1_1G70640 and ATTanz_1_2G14190 and ATTanz_1_2G29960 and ATTanz_1_3G30260 and ATTanz_1_3G46540 and ATTanz_1_4G14150 and AtCg00070 and AtCg00080 and AtCg00220 and AtCg00270 and AtCg00300 and AtCg00550 and AtCg00560 and AtCg00570 and AtCg00580 and AtCg00690 and AtCg00700

4041. photosystem II (PSII_h_EXP_4576), EC 1.10.3.9
   2 H2O, water [chloroplast] + 4 H+, proton [chloroplast] + 4 Photon [chloroplast] + 2 Plastoquinone-9 [chloroplast] + 0.00847227 prot_G00024 [chloroplast] + 0.00585607 prot_G00137 [chloroplast] + 0.00852701 prot_G00232 [chloroplast] + 0.0043989 prot_G00284 [chloroplast] + 0.00411388 prot_G00503 [chloroplast] + 0.00354605 prot_G00579 [chloroplast] + 0.0105973 prot_G00800 [chloroplast] + 0.00334461 prot_G00816 [chloroplast] + 0.00747528 prot_G01199 [chloroplast] + 0.0033811 prot_G01568 [chloroplast] + 0.0170967 prot_G01601 [chloroplast] + 0.0266649 prot_G01698 [chloroplast] + 0.0118793 prot_G01706 [chloroplast] + 0.0144323 prot_P56761 [chloroplast] + 0.00342562 prot_P56779 [chloroplast] + 0.00150243 prot_P56781 [chloroplast] + 0.0025454 prot_P56782 [chloroplast] + 0.00239724 prot_P56790 [chloroplast] + 0.00163125 prot_P60129 [chloroplast] + 0.00139477 prot_P61839 [chloroplast] + 0.00161446 prot_P62095 [chloroplast] + 0.00152104 prot_P62100 [chloroplast] + 0.00138054 prot_P62109 [chloroplast] + 0.00172321 prot_P62113 [chloroplast] -> O2, oxygen [chloroplast] + 4 H+, proton [thylakoidLumen] + 2 Plastoquinol-9 [chloroplast]
   Genes: ATTanz_1_CG10190 and ATTanz_1_CG10540 and ATTanz_1_CG10940 and ATTanz_1_CG11030 and ATTanz_1_1G15490 and ATTanz_1_1G42390 and ATTanz_1_1G59910 and ATTanz_1_1G70640 and ATTanz_1_2G14190 and ATTanz_1_2G29960 and ATTanz_1_3G30260 and ATTanz_1_3G46540 and ATTanz_1_4G14150 and AtCg00070 and AtCg00080 and AtCg00220 and AtCg00270 and AtCg00300 and AtCg00550 and AtCg00560 and AtCg00570 and AtCg00580 and AtCg00690 and AtCg00700

4042. photosystem II (PSII_h_EXP_4577), EC 1.10.3.9
   2 H2O, water [chloroplast] + 4 H+, proton [chloroplast] + 4 Photon [chloroplast] + 2 Plastoquinone-9 [chloroplast] + 0.00847227 prot_G00024 [chloroplast] + 0.00585607 prot_G00137 [chloroplast] + 0.00852701 prot_G00232 [chloroplast] + 0.0043989 prot_G00284 [chloroplast] + 0.00411388 prot_G00503 [chloroplast] + 0.00354605 prot_G00579 [chloroplast] + 0.0105973 prot_G00800 [chloroplast] + 0.00334461 prot_G00816 [chloroplast] + 0.00747528 prot_G01199 [chloroplast] + 0.0033811 prot_G01636 [chloroplast] + 0.0170967 prot_G01639 [chloroplast] + 0.0266649 prot_G01698 [chloroplast] + 0.0118793 prot_G01706 [chloroplast] + 0.0144323 prot_P56761 [chloroplast] + 0.00342562 prot_P56779 [chloroplast] + 0.00150243 prot_P56781 [chloroplast] + 0.0025454 prot_P56782 [chloroplast] + 0.00239724 prot_P56790 [chloroplast] + 0.00163125 prot_P60129 [chloroplast] + 0.00139477 prot_P61839 [chloroplast] + 0.00161446 prot_P62095 [chloroplast] + 0.00152104 prot_P62100 [chloroplast] + 0.00138054 prot_P62109 [chloroplast] + 0.00172321 prot_P62113 [chloroplast] -> O2, oxygen [chloroplast] + 4 H+, proton [thylakoidLumen] + 2 Plastoquinol-9 [chloroplast]
   Genes: ATTanz_1_CG10190 and ATTanz_1_CG10540 and ATTanz_1_CG10930 and ATTanz_1_CG11040 and ATTanz_1_1G15490 and ATTanz_1_1G42390 and ATTanz_1_1G59910 and ATTanz_1_1G70640 and ATTanz_1_2G14190 and ATTanz_1_2G29960 and ATTanz_1_3G30260 and ATTanz_1_3G46540 and ATTanz_1_4G14150 and AtCg00070 and AtCg00080 and AtCg00220 and AtCg00270 and AtCg00300 and AtCg00550 and AtCg00560 and AtCg00570 and AtCg00580 and AtCg00690 and AtCg00700

4043. photosystem II (PSII_h_EXP_4578), EC 1.10.3.9
   2 H2O, water [chloroplast] + 4 H+, proton [chloroplast] + 4 Photon [chloroplast] + 2 Plastoquinone-9 [chloroplast] + 0.00847227 prot_G00024 [chloroplast] + 0.00585607 prot_G00137 [chloroplast] + 0.00852701 prot_G00232 [chloroplast] + 0.0043989 prot_G00284 [chloroplast] + 0.00411388 prot_G00503 [chloroplast] + 0.00354605 prot_G00579 [chloroplast] + 0.0105973 prot_G00800 [chloroplast] + 0.00334461 prot_G00816 [chloroplast] + 0.00747528 prot_G01199 [chloroplast] + 0.0033811 prot_G01568 [chloroplast] + 0.0118793 prot_G01575 [chloroplast] + 0.0266649 prot_G01619 [chloroplast] + 0.0170967 prot_G01717 [chloroplast] + 0.0144323 prot_P56761 [chloroplast] + 0.00342562 prot_P56779 [chloroplast] + 0.00150243 prot_P56781 [chloroplast] + 0.0025454 prot_P56782 [chloroplast] + 0.00239724 prot_P56790 [chloroplast] + 0.00163125 prot_P60129 [chloroplast] + 0.00139477 prot_P61839 [chloroplast] + 0.00161446 prot_P62095 [chloroplast] + 0.00152104 prot_P62100 [chloroplast] + 0.00138054 prot_P62109 [chloroplast] + 0.00172321 prot_P62113 [chloroplast] -> O2, oxygen [chloroplast] + 4 H+, proton [thylakoidLumen] + 2 Plastoquinol-9 [chloroplast]
   Genes: ATTanz_1_CG10110 and ATTanz_1_CG10500 and ATTanz_1_CG10940 and ATTanz_1_CG11150 and ATTanz_1_1G15490 and ATTanz_1_1G42390 and ATTanz_1_1G59910 and ATTanz_1_1G70640 and ATTanz_1_2G14190 and ATTanz_1_2G29960 and ATTanz_1_3G30260 and ATTanz_1_3G46540 and ATTanz_1_4G14150 and AtCg00070 and AtCg00080 and AtCg00220 and AtCg00270 and AtCg00300 and AtCg00550 and AtCg00560 and AtCg00570 and AtCg00580 and AtCg00690 and AtCg00700

4044. photosystem II (PSII_h_EXP_4579), EC 1.10.3.9
   2 H2O, water [chloroplast] + 4 H+, proton [chloroplast] + 4 Photon [chloroplast] + 2 Plastoquinone-9 [chloroplast] + 0.00847227 prot_G00024 [chloroplast] + 0.00585607 prot_G00137 [chloroplast] + 0.00852701 prot_G00232 [chloroplast] + 0.0043989 prot_G00284 [chloroplast] + 0.00411388 prot_G00503 [chloroplast] + 0.00354605 prot_G00579 [chloroplast] + 0.0105973 prot_G00800 [chloroplast] + 0.00334461 prot_G00816 [chloroplast] + 0.00747528 prot_G01199 [chloroplast] + 0.0118793 prot_G01575 [chloroplast] + 0.0266649 prot_G01619 [chloroplast] + 0.0170967 prot_G01639 [chloroplast] + 0.0033811 prot_G01740 [chloroplast] + 0.0144323 prot_P56761 [chloroplast] + 0.00342562 prot_P56779 [chloroplast] + 0.00150243 prot_P56781 [chloroplast] + 0.0025454 prot_P56782 [chloroplast] + 0.00239724 prot_P56790 [chloroplast] + 0.00163125 prot_P60129 [chloroplast] + 0.00139477 prot_P61839 [chloroplast] + 0.00161446 prot_P62095 [chloroplast] + 0.00152104 prot_P62100 [chloroplast] + 0.00138054 prot_P62109 [chloroplast] + 0.00172321 prot_P62113 [chloroplast] -> O2, oxygen [chloroplast] + 4 H+, proton [thylakoidLumen] + 2 Plastoquinol-9 [chloroplast]
   Genes: ATTanz_1_CG10110 and ATTanz_1_CG10500 and ATTanz_1_CG10930 and ATTanz_1_CG11160 and ATTanz_1_1G15490 and ATTanz_1_1G42390 and ATTanz_1_1G59910 and ATTanz_1_1G70640 and ATTanz_1_2G14190 and ATTanz_1_2G29960 and ATTanz_1_3G30260 and ATTanz_1_3G46540 and ATTanz_1_4G14150 and AtCg00070 and AtCg00080 and AtCg00220 and AtCg00270 and AtCg00300 and AtCg00550 and AtCg00560 and AtCg00570 and AtCg00580 and AtCg00690 and AtCg00700

4045. photosystem II (PSII_h_EXP_458), EC 1.10.3.9
   2 H2O, water [chloroplast] + 4 H+, proton [chloroplast] + 4 Photon [chloroplast] + 2 Plastoquinone-9 [chloroplast] + 0.00847227 prot_G00024 [chloroplast] + 0.00585607 prot_G00137 [chloroplast] + 0.00852701 prot_G00232 [chloroplast] + 0.0043989 prot_G00284 [chloroplast] + 0.00411388 prot_G00503 [chloroplast] + 0.00354605 prot_G00579 [chloroplast] + 0.00334461 prot_G00816 [chloroplast] + 0.00721216 prot_G01079 [chloroplast] + 0.0106338 prot_G01365 [chloroplast] + 0.0170967 prot_G01673 [chloroplast] + 0.0118793 prot_G01706 [chloroplast] + 0.0033811 prot_G01722 [chloroplast] + 0.014829 prot_G01779 [chloroplast] + 0.0144323 prot_P56761 [chloroplast] + 0.00342562 prot_P56779 [chloroplast] + 0.00150243 prot_P56781 [chloroplast] + 0.0025454 prot_P56782 [chloroplast] + 0.00239724 prot_P56790 [chloroplast] + 0.00163125 prot_P60129 [chloroplast] + 0.00139477 prot_P61839 [chloroplast] + 0.00161446 prot_P62095 [chloroplast] + 0.00152104 prot_P62100 [chloroplast] + 0.00138054 prot_P62109 [chloroplast] + 0.00172321 prot_P62113 [chloroplast] -> O2, oxygen [chloroplast] + 4 H+, proton [thylakoidLumen] + 2 Plastoquinol-9 [chloroplast]
   Genes: ATTanz_1_CG10190 and ATTanz_1_CG10430 and ATTanz_1_CG11250 and ATTanz_1_CG11460 and ATTanz_1_1G15490 and ATTanz_1_1G42390 and ATTanz_1_1G59910 and ATTanz_1_1G70640 and ATTanz_1_2G14190 and ATTanz_1_2G29960 and ATTanz_1_3G30260 and ATTanz_1_4G28350 and ATTanz_1_5G66040 and AtCg00070 and AtCg00080 and AtCg00220 and AtCg00270 and AtCg00300 and AtCg00550 and AtCg00560 and AtCg00570 and AtCg00580 and AtCg00690 and AtCg00700

4046. photosystem II (PSII_h_EXP_4580), EC 1.10.3.9
   2 H2O, water [chloroplast] + 4 H+, proton [chloroplast] + 4 Photon [chloroplast] + 2 Plastoquinone-9 [chloroplast] + 0.00847227 prot_G00024 [chloroplast] + 0.00585607 prot_G00137 [chloroplast] + 0.00852701 prot_G00232 [chloroplast] + 0.0043989 prot_G00284 [chloroplast] + 0.00411388 prot_G00503 [chloroplast] + 0.00354605 prot_G00579 [chloroplast] + 0.0105973 prot_G00800 [chloroplast] + 0.00334461 prot_G00816 [chloroplast] + 0.00747528 prot_G01199 [chloroplast] + 0.0118793 prot_G01575 [chloroplast] + 0.0162694 prot_G01576 [chloroplast] + 0.0266649 prot_G01619 [chloroplast] + 0.0033811 prot_G01765 [chloroplast] + 0.0144323 prot_P56761 [chloroplast] + 0.00342562 prot_P56779 [chloroplast] + 0.00150243 prot_P56781 [chloroplast] + 0.0025454 prot_P56782 [chloroplast] + 0.00239724 prot_P56790 [chloroplast] + 0.00163125 prot_P60129 [chloroplast] + 0.00139477 prot_P61839 [chloroplast] + 0.00161446 prot_P62095 [chloroplast] + 0.00152104 prot_P62100 [chloroplast] + 0.00138054 prot_P62109 [chloroplast] + 0.00172321 prot_P62113 [chloroplast] -> O2, oxygen [chloroplast] + 4 H+, proton [thylakoidLumen] + 2 Plastoquinol-9 [chloroplast]
   Genes: ATTanz_1_CG10110 and ATTanz_1_CG10500 and ATTanz_1_CG10730 and ATTanz_1_CG11360 and ATTanz_1_1G15490 and ATTanz_1_1G42390 and ATTanz_1_1G59910 and ATTanz_1_1G70640 and ATTanz_1_2G14190 and ATTanz_1_2G29960 and ATTanz_1_3G30260 and ATTanz_1_3G46540 and ATTanz_1_4G14150 and AtCg00070 and AtCg00080 and AtCg00220 and AtCg00270 and AtCg00300 and AtCg00550 and AtCg00560 and AtCg00570 and AtCg00580 and AtCg00690 and AtCg00700

4047. photosystem II (PSII_h_EXP_4581), EC 1.10.3.9
   2 H2O, water [chloroplast] + 4 H+, proton [chloroplast] + 4 Photon [chloroplast] + 2 Plastoquinone-9 [chloroplast] + 0.00847227 prot_G00024 [chloroplast] + 0.00585607 prot_G00137 [chloroplast] + 0.00852701 prot_G00232 [chloroplast] + 0.0043989 prot_G00284 [chloroplast] + 0.00411388 prot_G00503 [chloroplast] + 0.00354605 prot_G00579 [chloroplast] + 0.0105973 prot_G00800 [chloroplast] + 0.00334461 prot_G00816 [chloroplast] + 0.00747528 prot_G01199 [chloroplast] + 0.0170967 prot_G01601 [chloroplast] + 0.0033811 prot_G01636 [chloroplast] + 0.0266649 prot_G01696 [chloroplast] + 0.0118793 prot_G01726 [chloroplast] + 0.0144323 prot_P56761 [chloroplast] + 0.00342562 prot_P56779 [chloroplast] + 0.00150243 prot_P56781 [chloroplast] + 0.0025454 prot_P56782 [chloroplast] + 0.00239724 prot_P56790 [chloroplast] + 0.00163125 prot_P60129 [chloroplast] + 0.00139477 prot_P61839 [chloroplast] + 0.00161446 prot_P62095 [chloroplast] + 0.00152104 prot_P62100 [chloroplast] + 0.00138054 prot_P62109 [chloroplast] + 0.00172321 prot_P62113 [chloroplast] -> O2, oxygen [chloroplast] + 4 H+, proton [thylakoidLumen] + 2 Plastoquinol-9 [chloroplast]
   Genes: ATTanz_1_CG10040 and ATTanz_1_CG10590 and ATTanz_1_CG11030 and ATTanz_1_CG11040 and ATTanz_1_1G15490 and ATTanz_1_1G42390 and ATTanz_1_1G59910 and ATTanz_1_1G70640 and ATTanz_1_2G14190 and ATTanz_1_2G29960 and ATTanz_1_3G30260 and ATTanz_1_3G46540 and ATTanz_1_4G14150 and AtCg00070 and AtCg00080 and AtCg00220 and AtCg00270 and AtCg00300 and AtCg00550 and AtCg00560 and AtCg00570 and AtCg00580 and AtCg00690 and AtCg00700

4048. photosystem II (PSII_h_EXP_4582), EC 1.10.3.9
   2 H2O, water [chloroplast] + 4 H+, proton [chloroplast] + 4 Photon [chloroplast] + 2 Plastoquinone-9 [chloroplast] + 0.00847227 prot_G00024 [chloroplast] + 0.00585607 prot_G00137 [chloroplast] + 0.00852701 prot_G00232 [chloroplast] + 0.0043989 prot_G00284 [chloroplast] + 0.00411388 prot_G00503 [chloroplast] + 0.00354605 prot_G00579 [chloroplast] + 0.0105973 prot_G00800 [chloroplast] + 0.00334461 prot_G00816 [chloroplast] + 0.00747528 prot_G01199 [chloroplast] + 0.0162694 prot_G01576 [chloroplast] + 0.0118793 prot_G01589 [chloroplast] + 0.0266649 prot_G01619 [chloroplast] + 0.0033811 prot_G01740 [chloroplast] + 0.0144323 prot_P56761 [chloroplast] + 0.00342562 prot_P56779 [chloroplast] + 0.00150243 prot_P56781 [chloroplast] + 0.0025454 prot_P56782 [chloroplast] + 0.00239724 prot_P56790 [chloroplast] + 0.00163125 prot_P60129 [chloroplast] + 0.00139477 prot_P61839 [chloroplast] + 0.00161446 prot_P62095 [chloroplast] + 0.00152104 prot_P62100 [chloroplast] + 0.00138054 prot_P62109 [chloroplast] + 0.00172321 prot_P62113 [chloroplast] -> O2, oxygen [chloroplast] + 4 H+, proton [thylakoidLumen] + 2 Plastoquinol-9 [chloroplast]
   Genes: ATTanz_1_CG10300 and ATTanz_1_CG10500 and ATTanz_1_CG10730 and ATTanz_1_CG11160 and ATTanz_1_1G15490 and ATTanz_1_1G42390 and ATTanz_1_1G59910 and ATTanz_1_1G70640 and ATTanz_1_2G14190 and ATTanz_1_2G29960 and ATTanz_1_3G30260 and ATTanz_1_3G46540 and ATTanz_1_4G14150 and AtCg00070 and AtCg00080 and AtCg00220 and AtCg00270 and AtCg00300 and AtCg00550 and AtCg00560 and AtCg00570 and AtCg00580 and AtCg00690 and AtCg00700

4049. photosystem II (PSII_h_EXP_4583), EC 1.10.3.9
   2 H2O, water [chloroplast] + 4 H+, proton [chloroplast] + 4 Photon [chloroplast] + 2 Plastoquinone-9 [chloroplast] + 0.00847227 prot_G00024 [chloroplast] + 0.00585607 prot_G00137 [chloroplast] + 0.00852701 prot_G00232 [chloroplast] + 0.0043989 prot_G00284 [chloroplast] + 0.00411388 prot_G00503 [chloroplast] + 0.00354605 prot_G00579 [chloroplast] + 0.0105973 prot_G00800 [chloroplast] + 0.00334461 prot_G00816 [chloroplast] + 0.00747528 prot_G01199 [chloroplast] + 0.0170967 prot_G01601 [chloroplast] + 0.0033811 prot_G01636 [chloroplast] + 0.0118793 prot_G01706 [chloroplast] + 0.014829 prot_G01779 [chloroplast] + 0.0144323 prot_P56761 [chloroplast] + 0.00342562 prot_P56779 [chloroplast] + 0.00150243 prot_P56781 [chloroplast] + 0.0025454 prot_P56782 [chloroplast] + 0.00239724 prot_P56790 [chloroplast] + 0.00163125 prot_P60129 [chloroplast] + 0.00139477 prot_P61839 [chloroplast] + 0.00161446 prot_P62095 [chloroplast] + 0.00152104 prot_P62100 [chloroplast] + 0.00138054 prot_P62109 [chloroplast] + 0.00172321 prot_P62113 [chloroplast] -> O2, oxygen [chloroplast] + 4 H+, proton [thylakoidLumen] + 2 Plastoquinol-9 [chloroplast]
   Genes: ATTanz_1_CG10190 and ATTanz_1_CG10430 and ATTanz_1_CG11030 and ATTanz_1_CG11040 and ATTanz_1_1G15490 and ATTanz_1_1G42390 and ATTanz_1_1G59910 and ATTanz_1_1G70640 and ATTanz_1_2G14190 and ATTanz_1_2G29960 and ATTanz_1_3G30260 and ATTanz_1_3G46540 and ATTanz_1_4G14150 and AtCg00070 and AtCg00080 and AtCg00220 and AtCg00270 and AtCg00300 and AtCg00550 and AtCg00560 and AtCg00570 and AtCg00580 and AtCg00690 and AtCg00700

4050. photosystem II (PSII_h_EXP_4584), EC 1.10.3.9
   2 H2O, water [chloroplast] + 4 H+, proton [chloroplast] + 4 Photon [chloroplast] + 2 Plastoquinone-9 [chloroplast] + 0.00847227 prot_G00024 [chloroplast] + 0.00585607 prot_G00137 [chloroplast] + 0.00852701 prot_G00232 [chloroplast] + 0.0043989 prot_G00284 [chloroplast] + 0.00411388 prot_G00503 [chloroplast] + 0.00354605 prot_G00579 [chloroplast] + 0.0105973 prot_G00800 [chloroplast] + 0.00334461 prot_G00816 [chloroplast] + 0.00747528 prot_G01199 [chloroplast] + 0.0118793 prot_G01575 [chloroplast] + 0.0162694 prot_G01576 [chloroplast] + 0.0033811 prot_G01664 [chloroplast] + 0.0266649 prot_G01696 [chloroplast] + 0.0144323 prot_P56761 [chloroplast] + 0.00342562 prot_P56779 [chloroplast] + 0.00150243 prot_P56781 [chloroplast] + 0.0025454 prot_P56782 [chloroplast] + 0.00239724 prot_P56790 [chloroplast] + 0.00163125 prot_P60129 [chloroplast] + 0.00139477 prot_P61839 [chloroplast] + 0.00161446 prot_P62095 [chloroplast] + 0.00152104 prot_P62100 [chloroplast] + 0.00138054 prot_P62109 [chloroplast] + 0.00172321 prot_P62113 [chloroplast] -> O2, oxygen [chloroplast] + 4 H+, proton [thylakoidLumen] + 2 Plastoquinol-9 [chloroplast]
   Genes: ATTanz_1_CG10110 and ATTanz_1_CG10590 and ATTanz_1_CG10730 and ATTanz_1_CG11260 and ATTanz_1_1G15490 and ATTanz_1_1G42390 and ATTanz_1_1G59910 and ATTanz_1_1G70640 and ATTanz_1_2G14190 and ATTanz_1_2G29960 and ATTanz_1_3G30260 and ATTanz_1_3G46540 and ATTanz_1_4G14150 and AtCg00070 and AtCg00080 and AtCg00220 and AtCg00270 and AtCg00300 and AtCg00550 and AtCg00560 and AtCg00570 and AtCg00580 and AtCg00690 and AtCg00700

4051. photosystem II (PSII_h_EXP_4585), EC 1.10.3.9
   2 H2O, water [chloroplast] + 4 H+, proton [chloroplast] + 4 Photon [chloroplast] + 2 Plastoquinone-9 [chloroplast] + 0.00847227 prot_G00024 [chloroplast] + 0.00585607 prot_G00137 [chloroplast] + 0.00852701 prot_G00232 [chloroplast] + 0.0043989 prot_G00284 [chloroplast] + 0.00411388 prot_G00503 [chloroplast] + 0.00354605 prot_G00579 [chloroplast] + 0.0105973 prot_G00800 [chloroplast] + 0.00334461 prot_G00816 [chloroplast] + 0.00747528 prot_G01199 [chloroplast] + 0.0162694 prot_G01576 [chloroplast] + 0.0106965 prot_G01588 [chloroplast] + 0.0033811 prot_G01740 [chloroplast] + 0.014829 prot_G01779 [chloroplast] + 0.0144323 prot_P56761 [chloroplast] + 0.00342562 prot_P56779 [chloroplast] + 0.00150243 prot_P56781 [chloroplast] + 0.0025454 prot_P56782 [chloroplast] + 0.00239724 prot_P56790 [chloroplast] + 0.00163125 prot_P60129 [chloroplast] + 0.00139477 prot_P61839 [chloroplast] + 0.00161446 prot_P62095 [chloroplast] + 0.00152104 prot_P62100 [chloroplast] + 0.00138054 prot_P62109 [chloroplast] + 0.00172321 prot_P62113 [chloroplast] -> O2, oxygen [chloroplast] + 4 H+, proton [thylakoidLumen] + 2 Plastoquinol-9 [chloroplast]
   Genes: ATTanz_1_CG10360 and ATTanz_1_CG10430 and ATTanz_1_CG10730 and ATTanz_1_CG11160 and ATTanz_1_1G15490 and ATTanz_1_1G42390 and ATTanz_1_1G59910 and ATTanz_1_1G70640 and ATTanz_1_2G14190 and ATTanz_1_2G29960 and ATTanz_1_3G30260 and ATTanz_1_3G46540 and ATTanz_1_4G14150 and AtCg00070 and AtCg00080 and AtCg00220 and AtCg00270 and AtCg00300 and AtCg00550 and AtCg00560 and AtCg00570 and AtCg00580 and AtCg00690 and AtCg00700

4052. photosystem II (PSII_h_EXP_4586), EC 1.10.3.9
   2 H2O, water [chloroplast] + 4 H+, proton [chloroplast] + 4 Photon [chloroplast] + 2 Plastoquinone-9 [chloroplast] + 0.00847227 prot_G00024 [chloroplast] + 0.00585607 prot_G00137 [chloroplast] + 0.00852701 prot_G00232 [chloroplast] + 0.0043989 prot_G00284 [chloroplast] + 0.00411388 prot_G00503 [chloroplast] + 0.00354605 prot_G00579 [chloroplast] + 0.0105973 prot_G00800 [chloroplast] + 0.00334461 prot_G00816 [chloroplast] + 0.00747528 prot_G01199 [chloroplast] + 0.0162694 prot_G01576 [chloroplast] + 0.0266649 prot_G01619 [chloroplast] + 0.0033811 prot_G01664 [chloroplast] + 0.0118793 prot_G01706 [chloroplast] + 0.0144323 prot_P56761 [chloroplast] + 0.00342562 prot_P56779 [chloroplast] + 0.00150243 prot_P56781 [chloroplast] + 0.0025454 prot_P56782 [chloroplast] + 0.00239724 prot_P56790 [chloroplast] + 0.00163125 prot_P60129 [chloroplast] + 0.00139477 prot_P61839 [chloroplast] + 0.00161446 prot_P62095 [chloroplast] + 0.00152104 prot_P62100 [chloroplast] + 0.00138054 prot_P62109 [chloroplast] + 0.00172321 prot_P62113 [chloroplast] -> O2, oxygen [chloroplast] + 4 H+, proton [thylakoidLumen] + 2 Plastoquinol-9 [chloroplast]
   Genes: ATTanz_1_CG10190 and ATTanz_1_CG10500 and ATTanz_1_CG10730 and ATTanz_1_CG11260 and ATTanz_1_1G15490 and ATTanz_1_1G42390 and ATTanz_1_1G59910 and ATTanz_1_1G70640 and ATTanz_1_2G14190 and ATTanz_1_2G29960 and ATTanz_1_3G30260 and ATTanz_1_3G46540 and ATTanz_1_4G14150 and AtCg00070 and AtCg00080 and AtCg00220 and AtCg00270 and AtCg00300 and AtCg00550 and AtCg00560 and AtCg00570 and AtCg00580 and AtCg00690 and AtCg00700

4053. photosystem II (PSII_h_EXP_4587), EC 1.10.3.9
   2 H2O, water [chloroplast] + 4 H+, proton [chloroplast] + 4 Photon [chloroplast] + 2 Plastoquinone-9 [chloroplast] + 0.00847227 prot_G00024 [chloroplast] + 0.00585607 prot_G00137 [chloroplast] + 0.00852701 prot_G00232 [chloroplast] + 0.0043989 prot_G00284 [chloroplast] + 0.00411388 prot_G00503 [chloroplast] + 0.00354605 prot_G00579 [chloroplast] + 0.0105973 prot_G00800 [chloroplast] + 0.00334461 prot_G00816 [chloroplast] + 0.00747528 prot_G01199 [chloroplast] + 0.0118793 prot_G01575 [chloroplast] + 0.0170967 prot_G01601 [chloroplast] + 0.0266649 prot_G01619 [chloroplast] + 0.0033811 prot_G01636 [chloroplast] + 0.0144323 prot_P56761 [chloroplast] + 0.00342562 prot_P56779 [chloroplast] + 0.00150243 prot_P56781 [chloroplast] + 0.0025454 prot_P56782 [chloroplast] + 0.00239724 prot_P56790 [chloroplast] + 0.00163125 prot_P60129 [chloroplast] + 0.00139477 prot_P61839 [chloroplast] + 0.00161446 prot_P62095 [chloroplast] + 0.00152104 prot_P62100 [chloroplast] + 0.00138054 prot_P62109 [chloroplast] + 0.00172321 prot_P62113 [chloroplast] -> O2, oxygen [chloroplast] + 4 H+, proton [thylakoidLumen] + 2 Plastoquinol-9 [chloroplast]
   Genes: ATTanz_1_CG10110 and ATTanz_1_CG10500 and ATTanz_1_CG11030 and ATTanz_1_CG11040 and ATTanz_1_1G15490 and ATTanz_1_1G42390 and ATTanz_1_1G59910 and ATTanz_1_1G70640 and ATTanz_1_2G14190 and ATTanz_1_2G29960 and ATTanz_1_3G30260 and ATTanz_1_3G46540 and ATTanz_1_4G14150 and AtCg00070 and AtCg00080 and AtCg00220 and AtCg00270 and AtCg00300 and AtCg00550 and AtCg00560 and AtCg00570 and AtCg00580 and AtCg00690 and AtCg00700

4054. photosystem II (PSII_h_EXP_4588), EC 1.10.3.9
   2 H2O, water [chloroplast] + 4 H+, proton [chloroplast] + 4 Photon [chloroplast] + 2 Plastoquinone-9 [chloroplast] + 0.00847227 prot_G00024 [chloroplast] + 0.00585607 prot_G00137 [chloroplast] + 0.00852701 prot_G00232 [chloroplast] + 0.0043989 prot_G00284 [chloroplast] + 0.00411388 prot_G00503 [chloroplast] + 0.00354605 prot_G00579 [chloroplast] + 0.0105973 prot_G00800 [chloroplast] + 0.00334461 prot_G00816 [chloroplast] + 0.00747528 prot_G01199 [chloroplast] + 0.0162694 prot_G01576 [chloroplast] + 0.0106965 prot_G01588 [chloroplast] + 0.0033811 prot_G01636 [chloroplast] + 0.0266649 prot_G01698 [chloroplast] + 0.0144323 prot_P56761 [chloroplast] + 0.00342562 prot_P56779 [chloroplast] + 0.00150243 prot_P56781 [chloroplast] + 0.0025454 prot_P56782 [chloroplast] + 0.00239724 prot_P56790 [chloroplast] + 0.00163125 prot_P60129 [chloroplast] + 0.00139477 prot_P61839 [chloroplast] + 0.00161446 prot_P62095 [chloroplast] + 0.00152104 prot_P62100 [chloroplast] + 0.00138054 prot_P62109 [chloroplast] + 0.00172321 prot_P62113 [chloroplast] -> O2, oxygen [chloroplast] + 4 H+, proton [thylakoidLumen] + 2 Plastoquinol-9 [chloroplast]
   Genes: ATTanz_1_CG10360 and ATTanz_1_CG10540 and ATTanz_1_CG10730 and ATTanz_1_CG11040 and ATTanz_1_1G15490 and ATTanz_1_1G42390 and ATTanz_1_1G59910 and ATTanz_1_1G70640 and ATTanz_1_2G14190 and ATTanz_1_2G29960 and ATTanz_1_3G30260 and ATTanz_1_3G46540 and ATTanz_1_4G14150 and AtCg00070 and AtCg00080 and AtCg00220 and AtCg00270 and AtCg00300 and AtCg00550 and AtCg00560 and AtCg00570 and AtCg00580 and AtCg00690 and AtCg00700

4055. photosystem II (PSII_h_EXP_4589), EC 1.10.3.9
   2 H2O, water [chloroplast] + 4 H+, proton [chloroplast] + 4 Photon [chloroplast] + 2 Plastoquinone-9 [chloroplast] + 0.00847227 prot_G00024 [chloroplast] + 0.00585607 prot_G00137 [chloroplast] + 0.00852701 prot_G00232 [chloroplast] + 0.0043989 prot_G00284 [chloroplast] + 0.00411388 prot_G00503 [chloroplast] + 0.00354605 prot_G00579 [chloroplast] + 0.0105973 prot_G00800 [chloroplast] + 0.00334461 prot_G00816 [chloroplast] + 0.00747528 prot_G01199 [chloroplast] + 0.0033811 prot_G01568 [chloroplast] + 0.0118793 prot_G01589 [chloroplast] + 0.0266649 prot_G01619 [chloroplast] + 0.0170967 prot_G01639 [chloroplast] + 0.0144323 prot_P56761 [chloroplast] + 0.00342562 prot_P56779 [chloroplast] + 0.00150243 prot_P56781 [chloroplast] + 0.0025454 prot_P56782 [chloroplast] + 0.00239724 prot_P56790 [chloroplast] + 0.00163125 prot_P60129 [chloroplast] + 0.00139477 prot_P61839 [chloroplast] + 0.00161446 prot_P62095 [chloroplast] + 0.00152104 prot_P62100 [chloroplast] + 0.00138054 prot_P62109 [chloroplast] + 0.00172321 prot_P62113 [chloroplast] -> O2, oxygen [chloroplast] + 4 H+, proton [thylakoidLumen] + 2 Plastoquinol-9 [chloroplast]
   Genes: ATTanz_1_CG10300 and ATTanz_1_CG10500 and ATTanz_1_CG10930 and ATTanz_1_CG10940 and ATTanz_1_1G15490 and ATTanz_1_1G42390 and ATTanz_1_1G59910 and ATTanz_1_1G70640 and ATTanz_1_2G14190 and ATTanz_1_2G29960 and ATTanz_1_3G30260 and ATTanz_1_3G46540 and ATTanz_1_4G14150 and AtCg00070 and AtCg00080 and AtCg00220 and AtCg00270 and AtCg00300 and AtCg00550 and AtCg00560 and AtCg00570 and AtCg00580 and AtCg00690 and AtCg00700

4056. photosystem II (PSII_h_EXP_459), EC 1.10.3.9
   2 H2O, water [chloroplast] + 4 H+, proton [chloroplast] + 4 Photon [chloroplast] + 2 Plastoquinone-9 [chloroplast] + 0.00847227 prot_G00024 [chloroplast] + 0.00585607 prot_G00137 [chloroplast] + 0.00852701 prot_G00232 [chloroplast] + 0.0043989 prot_G00284 [chloroplast] + 0.00411388 prot_G00503 [chloroplast] + 0.00354605 prot_G00579 [chloroplast] + 0.00334461 prot_G00816 [chloroplast] + 0.00721216 prot_G01079 [chloroplast] + 0.0106338 prot_G01365 [chloroplast] + 0.0118793 prot_G01575 [chloroplast] + 0.0266649 prot_G01619 [chloroplast] + 0.0033811 prot_G01684 [chloroplast] + 0.0170967 prot_G01717 [chloroplast] + 0.0144323 prot_P56761 [chloroplast] + 0.00342562 prot_P56779 [chloroplast] + 0.00150243 prot_P56781 [chloroplast] + 0.0025454 prot_P56782 [chloroplast] + 0.00239724 prot_P56790 [chloroplast] + 0.00163125 prot_P60129 [chloroplast] + 0.00139477 prot_P61839 [chloroplast] + 0.00161446 prot_P62095 [chloroplast] + 0.00152104 prot_P62100 [chloroplast] + 0.00138054 prot_P62109 [chloroplast] + 0.00172321 prot_P62113 [chloroplast] -> O2, oxygen [chloroplast] + 4 H+, proton [thylakoidLumen] + 2 Plastoquinol-9 [chloroplast]
   Genes: ATTanz_1_CG10110 and ATTanz_1_CG10500 and ATTanz_1_CG11150 and ATTanz_1_CG11570 and ATTanz_1_1G15490 and ATTanz_1_1G42390 and ATTanz_1_1G59910 and ATTanz_1_1G70640 and ATTanz_1_2G14190 and ATTanz_1_2G29960 and ATTanz_1_3G30260 and ATTanz_1_4G28350 and ATTanz_1_5G66040 and AtCg00070 and AtCg00080 and AtCg00220 and AtCg00270 and AtCg00300 and AtCg00550 and AtCg00560 and AtCg00570 and AtCg00580 and AtCg00690 and AtCg00700

4057. photosystem II (PSII_h_EXP_4590), EC 1.10.3.9
   2 H2O, water [chloroplast] + 4 H+, proton [chloroplast] + 4 Photon [chloroplast] + 2 Plastoquinone-9 [chloroplast] + 0.00847227 prot_G00024 [chloroplast] + 0.00585607 prot_G00137 [chloroplast] + 0.00852701 prot_G00232 [chloroplast] + 0.0043989 prot_G00284 [chloroplast] + 0.00411388 prot_G00503 [chloroplast] + 0.00354605 prot_G00579 [chloroplast] + 0.0105973 prot_G00800 [chloroplast] + 0.00334461 prot_G00816 [chloroplast] + 0.00747528 prot_G01199 [chloroplast] + 0.0162694 prot_G01576 [chloroplast] + 0.0266649 prot_G01696 [chloroplast] + 0.0118793 prot_G01706 [chloroplast] + 0.0033811 prot_G01740 [chloroplast] + 0.0144323 prot_P56761 [chloroplast] + 0.00342562 prot_P56779 [chloroplast] + 0.00150243 prot_P56781 [chloroplast] + 0.0025454 prot_P56782 [chloroplast] + 0.00239724 prot_P56790 [chloroplast] + 0.00163125 prot_P60129 [chloroplast] + 0.00139477 prot_P61839 [chloroplast] + 0.00161446 prot_P62095 [chloroplast] + 0.00152104 prot_P62100 [chloroplast] + 0.00138054 prot_P62109 [chloroplast] + 0.00172321 prot_P62113 [chloroplast] -> O2, oxygen [chloroplast] + 4 H+, proton [thylakoidLumen] + 2 Plastoquinol-9 [chloroplast]
   Genes: ATTanz_1_CG10190 and ATTanz_1_CG10590 and ATTanz_1_CG10730 and ATTanz_1_CG11160 and ATTanz_1_1G15490 and ATTanz_1_1G42390 and ATTanz_1_1G59910 and ATTanz_1_1G70640 and ATTanz_1_2G14190 and ATTanz_1_2G29960 and ATTanz_1_3G30260 and ATTanz_1_3G46540 and ATTanz_1_4G14150 and AtCg00070 and AtCg00080 and AtCg00220 and AtCg00270 and AtCg00300 and AtCg00550 and AtCg00560 and AtCg00570 and AtCg00580 and AtCg00690 and AtCg00700

4058. photosystem II (PSII_h_EXP_4591), EC 1.10.3.9
   2 H2O, water [chloroplast] + 4 H+, proton [chloroplast] + 4 Photon [chloroplast] + 2 Plastoquinone-9 [chloroplast] + 0.00847227 prot_G00024 [chloroplast] + 0.00585607 prot_G00137 [chloroplast] + 0.00852701 prot_G00232 [chloroplast] + 0.0043989 prot_G00284 [chloroplast] + 0.00411388 prot_G00503 [chloroplast] + 0.00354605 prot_G00579 [chloroplast] + 0.0105973 prot_G00800 [chloroplast] + 0.00334461 prot_G00816 [chloroplast] + 0.00747528 prot_G01199 [chloroplast] + 0.0033811 prot_G01568 [chloroplast] + 0.0118793 prot_G01575 [chloroplast] + 0.0170967 prot_G01601 [chloroplast] + 0.0266649 prot_G01696 [chloroplast] + 0.0144323 prot_P56761 [chloroplast] + 0.00342562 prot_P56779 [chloroplast] + 0.00150243 prot_P56781 [chloroplast] + 0.0025454 prot_P56782 [chloroplast] + 0.00239724 prot_P56790 [chloroplast] + 0.00163125 prot_P60129 [chloroplast] + 0.00139477 prot_P61839 [chloroplast] + 0.00161446 prot_P62095 [chloroplast] + 0.00152104 prot_P62100 [chloroplast] + 0.00138054 prot_P62109 [chloroplast] + 0.00172321 prot_P62113 [chloroplast] -> O2, oxygen [chloroplast] + 4 H+, proton [thylakoidLumen] + 2 Plastoquinol-9 [chloroplast]
   Genes: ATTanz_1_CG10110 and ATTanz_1_CG10590 and ATTanz_1_CG10940 and ATTanz_1_CG11030 and ATTanz_1_1G15490 and ATTanz_1_1G42390 and ATTanz_1_1G59910 and ATTanz_1_1G70640 and ATTanz_1_2G14190 and ATTanz_1_2G29960 and ATTanz_1_3G30260 and ATTanz_1_3G46540 and ATTanz_1_4G14150 and AtCg00070 and AtCg00080 and AtCg00220 and AtCg00270 and AtCg00300 and AtCg00550 and AtCg00560 and AtCg00570 and AtCg00580 and AtCg00690 and AtCg00700